Cobalamin transport and metabolism - Geothrix sp. L227-G1
KEGG pathway get04980
Organism: Geothrix sp. L227-G1 (Prokaryotes > Bacteria > Acidobacteriota > Geothrix)
Genes are placed on KEGG's reference pathway by orthology. The organism may not use every step.
Only part of this genome's gene assignments is listed here.
Class: Organismal Systems > Digestive system

[Interactions and regulation (reference wiring, genes placed by orthology)]
* Cobamide coenzyme binds meaB.

[Genes]
* metH (QOZ81_002825): 5-methyltetrahydrofolate--homocysteine methyltransferase [K00548; EC 2.1.1.13]
* meaB (QOZ81_003248): GTPase [K07588; EC 3.6.5.-]
